One subsystem of Alcanivorax-pacificus (paromita98/RECONSTRUCTION-OF-GENOME-SCALE-METABOLIC-MODEL), a genome-scale metabolic model of Isoalcanivorax pacificus: 13 reactions and 2 genes.

reaction | equation | compartment | EC | gene rule | PMID
benzoate 1,2-dioxygenase | H+ + O2 + NADH + Benzoate => NAD + cis-1,2-dihydroxybenzoate | cytosol | 1.14.12.10 | NZ_CP004387_1_1550390_1551664 | -
(1R,6S)-1,6-dihydroxycyclohexa-2,4-diene-1-carboxylate:NAD+ oxidoreductase (decarboxylating) | NAD + cis-1,2-dihydroxybenzoate => CO2 + NADH + Catechol | cytosol | 1.3.1.25, 1.3.1.55 | NZ_CP004387_1_3035402_3036154 | -
rxn03898 | H+ + O2 + NADPH + Benzoate => NADP + cis-1,2-dihydroxybenzoate | cytosol | 1.14.12.10 | NZ_CP004387_1_1550390_1551664 | -
benzoate,NADH:oxygen oxidoreductase (1,2-hydroxylating) | H+ + O2 + NADH + Benzoate => NAD + 1,2-Dihydroxycyclohexa-3,5-diene-1-carboxylate | cytosol | 1.14.12.10 | NZ_CP004387_1_1550390_1551664 | -
1,6-dihydroxycyclohexa-2,4-diene-1-carboxylate:NAD+ oxidoreductase | NAD + 1,2-Dihydroxycyclohexa-3,5-diene-1-carboxylate => CO2 + NADH + Catechol | cytosol | 1.3.1.25, 1.3.1.55 | NZ_CP004387_1_3035402_3036154 | -
2-fluorobenzoate,NADH:oxygen oxidoreductase (1,2-hydroxylating) | H+ + O2 + NADH + 2-Fluorobenzoate => NAD + 2-Fluorocyclohexadiene-cis,cis-1,2-diol-1-carboxylate | cytosol | 1.14.12.10 | NZ_CP004387_1_1550390_1551664 | -
2-fluorobenzoate,NADH:oxygen oxidoreductase (1,2-hydroxylating) | H+ + O2 + NADH + 2-Fluorobenzoate => NAD + 6-Fluorocyclohexadiene-cis,cis-1,2-diol-1-carboxylate | cytosol | 1.14.12.10 | NZ_CP004387_1_1550390_1551664 | -
3-fluorobenzoate,NADH:oxygen oxidoreductase (1,2-hydroxylating) | H+ + O2 + NADH + 3-Fluorobenzoate => NAD + 3-Fluorocyclohexadiene-cis,cis-1,2-diol-1-carboxylate | cytosol | 1.14.12.10 | NZ_CP004387_1_1550390_1551664 | -
3-fluorocyclohexadiene-cis,cis-1,2-diol-1-carboxylate:NAD+oxidoreductase (decarboxylating) | NAD + 3-Fluorocyclohexadiene-cis,cis-1,2-diol-1-carboxylate <=> CO2 + NADH + 3-Fluorocatechol | cytosol | 1.3.1.25, 1.3.1.55 | NZ_CP004387_1_3035402_3036154 | -
3-fluorobenzoate,NADH:oxygen oxidoreductase (1,2-hydroxylating) | H+ + O2 + NADH + 3-Fluorobenzoate => NAD + 5-Fluorocyclohexadiene-cis,cis-1,2-diol-1-carboxylate | cytosol | 1.14.12.10 | NZ_CP004387_1_1550390_1551664 | -
5-Fluorocyclohexadiene-cis,cis-1,2-diol-1-carboxylate:NAD+oxidoreductase (decarboxylating) | NAD + 5-Fluorocyclohexadiene-cis,cis-1,2-diol-1-carboxylate <=> CO2 + NADH + 4-Fluorocatechol | cytosol | 1.3.1.25, 1.3.1.55 | NZ_CP004387_1_3035402_3036154 | -
4-fluorocyclohexadiene-cis,cis-1,2-diol-1-carboxylate:NAD+oxidoreductase (decarboxylating) | NAD + 4-Fluorocyclohexadiene-cis,cis-1,2-diol-1-carboxylate <=> CO2 + NADH + 4-Fluorocatechol | cytosol | 1.3.1.25, 1.3.1.55 | NZ_CP004387_1_3035402_3036154 | -
4-fluorobenzoate,NADH:oxygen oxidoreductase (1,2-hydroxylating) | H+ + O2 + NADH + 4-Fluorobenzoate => NAD + 4-Fluorocyclohexadiene-cis,cis-1,2-diol-1-carboxylate | cytosol | 1.14.12.10 | NZ_CP004387_1_1550390_1551664 | -

Genes: NZ_CP004387_1_3035402_3036154, NZ_CP004387_1_1550390_1551664

Subsystem: benzoate degradation I (aerobic)